L-lysine biosynthesis III in an organism or community that the file does not name
Subsystem of Cecum.out.p_ctg.gfa.seq.fa.len.linear.fa.bin.510 (ParkinsonLab/ChickenGIT_modeling), a genome-scale metabolic model of an organism or community that the file does not name. It holds 6 reactions and 3 genes.

1. meso-2,6-diaminoheptanedioate carboxy-lyase (L-lysine-forming), EC 4.1.1.20
   H+ + meso-2,6-Diaminopimelate -> CO2 + L-Lysine  (cytosol)

2. ATP:L-aspartate 4-phosphotransferase, EC 2.7.2.4
   ATP + L-Aspartate <-> ADP + 4-Phospho-L-aspartate  (cytosol)

3. L-Aspartate-4-semialdehyde:NADP+ oxidoreductase (phosphorylating), EC 1.2.1.11
   Phosphate + NADP + L-Aspartate4-semialdehyde <-> H+ + NADPH + 4-Phospho-L-aspartate  (cytosol)
   Genes: sequence_1_300472_301458

4. L-Aspartate-4-semialdehyde hydro-lyase (adding pyruvate and cyclizing), EC 4.3.3.7, 4.2.1.52
   Pyruvate + L-Aspartate4-semialdehyde -> H2O + H+ + (2S,4S)-4-Hydroxy-2,3,4,5-tetrahydrodipicolinate  (cytosol)
   Genes: sequence_1_143071_143913

5. 2,3,4,5-Tetrahydrodipicolinate:NAD+ oxidoreductase, EC 1.17.1.8, 1.3.1.26
   H+ + NADH + (2S,4S)-4-Hydroxy-2,3,4,5-tetrahydrodipicolinate -> H2O + NAD + tetrahydrodipicolinate  (cytosol)
   Genes: sequence_1_144324_145064

6. 2,3,4,5-Tetrahydrodipicolinate:NADP+ oxidoreductase, EC 1.17.1.8, 1.3.1.26
   H+ + NADPH + (2S,4S)-4-Hydroxy-2,3,4,5-tetrahydrodipicolinate -> H2O + NADP + tetrahydrodipicolinate  (cytosol)
   Genes: sequence_1_144324_145064